A KEGG organism pathway
Organism: Staphylococcus epidermidis PM221 (Prokaryotes > Bacteria > Bacilli > Staphylococcus)
Genes are placed on KEGG's reference pathway by orthology. The organism may not use every step.

Interactions and regulation (reference wiring, genes placed by orthology):
* Orthophosphate is linked to the complex of SEB_01093 [pstB] + SEB_01094 [pstA] + SEB_01095 [pstC] + SEB_01096 [pstS] (relation type not given).
* Orthophosphoric monoester is linked to the complex of SEB_02252 [phnC] + SEB_02253 [phnD] (relation type not given).
* Teichoic acid is linked to SEB_00332 [tagH]/SEB_01541 [tagH] (relation type not given).
* Hemine is linked to the complex of SEB_01946 [hrtA] + SEB_01947 [hrtB] (relation type not given).
* Spermidine/Putrescine is linked to the complex of SEB_00773 [potA] + SEB_00774 [potB] + SEB_00775 [potC] + SEB_00776 [potD] (relation type not given).
* Molybdate is linked to the complex of SEB_01863 [modC] + SEB_01864 [modB] + SEB_01865 [modA] (relation type not given).
* L-Cystine is linked to the complex of SEB_01998 [tcyC] + SEB_01999 [tcyB] + SEB_02000 [tcyA] (relation type not given).
* Bacitracin is linked to the complex of SEB_02390 [bceA] + SEB_02391 [bceB] (relation type not given).
* L-Arginine/L-Lysine/L-Histidine is linked to the complex of SEB_01528 [artQ] + SEB_01527 [artR] (relation type not given).
* Maltose/Maltodextrin is linked to SEB_01134 [msmX] (relation type not given).
* Betaine/Choline/L-Proline is linked to the complex of SEB_00148 [opuA]/SEB_00419 [opuA]/SEB_02025 [opuA] + SEB_02022 [opuBD] + SEB_00150 [opuC]/SEB_00420 [opuC] (relation type not given).
* Galactose oligosaccharide/Cyclomaltodextrin/Maltodextrin is linked to SEB_01134 [msmX] (relation type not given).
* Bacitracin is linked to SEB_02194 [braE] (relation type not given).
* Colistin sulfate/Polymyxin B is linked to the complex of SEB_00349 [vraF] + SEB_00350 [vraG] (relation type not given).
* Melibiose/Raffinose/Isomaltotriose is linked to SEB_01134 [msmX] (relation type not given).
* Mannitol/D-Sorbitol is linked to SEB_01134 [msmX] (relation type not given).
* D-Methionine is linked to SEB_02317 [metN] (relation type not given).
* Sucrose/Maltose/alpha,alpha-Trehalose is linked to SEB_01134 [msmX] (relation type not given).
* Aldotetraouronic acid is linked to the complex of SEB_01131 [lplC] + SEB_01133 [lplB] + SEB_01132 [lplA] (relation type not given).
* Oligopeptide is linked to the complex of SEB_00663 [oppF] + SEB_00662 [oppD] + SEB_00661 [oppC] + SEB_00660 [oppB] + SEB_00664 [oppA] (relation type not given).
* Nickel(2+) is linked to the complex of SEB_00136 [nikE] + SEB_00135 [nikD] + SEB_00134 [nikC] + SEB_00132 [nikA] (relation type not given).
* Cellobiose is linked to SEB_01134 [msmX] (relation type not given).
* alpha-1,5-L-Arabinobiose/alpha-1,5-L-Arabinotriose/alpha-1,5-L-Arabinotetraose is linked to SEB_01134 [msmX] (relation type not given).
* Chitobiose is linked to SEB_01134 [msmX] (relation type not given).
* Fe(III)dicitrate is linked to the complex of SEB_01777 [fecB] + SEB_01776 [fecC] + SEB_01775 [fecD] (relation type not given).
* Manganese is linked to the complex of SEB_00328 [mntA] + SEB_00327 [mntB] + SEB_00326 [mntC] (relation type not given).
* D-Glucose/D-Mannose is linked to SEB_01134 [msmX] (relation type not given).
* Zinc cation is linked to the complex of SEB_01263 [znuC] + SEB_01262 [znuB] + SEB_00122 [znuA]/SEB_02074 [znuA] (relation type not given).
* Biotin is linked to SEB_01869 [bioY] (relation type not given).
* Biotin is linked to the complex of SEB_01807 [ecfA1] + SEB_01869 [bioY] + SEB_01806 [ecfA2] (relation type not given).

Genes:
* SEB_01863: Molybdenum transport ATP-binding protein modC (TC 3.A.1.8.1) [K02017; EC 7.3.2.5]
* SEB_01864: molybdate transport system permease protein [K02018]
* SEB_01865: molybdate transport system substrate-binding protein [K02020]
* SEB_01093: Phosphate transport ATP-binding protein PstB (TC 3.A.1.7.1) [K02036; EC 7.3.2.1]
* SEB_01095: phosphate transport system permease protein [K02037]
* SEB_01094: phosphate transport system permease protein [K02038]
* SEB_01096: phosphate transport system substrate-binding protein [K02040]
* SEB_02252: Phosphonate ABC transporter ATP-binding protein (TC 3.A.1.9.1) [K02041; EC 7.3.2.2]
* SEB_02253: phosphonate transport system substrate-binding protein [K02044]
* SEB_02317: Methionine ABC transporter ATP-binding protein [K02071]
* SEB_02000: L-cystine transport system substrate-binding protein [K02424]
* SEB_01869: biotin transport system substrate-specific component [K03523]
* SEB_00150: Osmotically activated L-carnitine/choline ABC transporter, substrate-binding protein OpuCC [K05845]
* SEB_00420: Osmotically activated L-carnitine/choline ABC transporter, permease protein OpuCB [K05845]
* SEB_02022: Osmotically activated L-carnitine/choline ABC transporter, permease protein OpuCD [K05846]
* SEB_00148: Osmotically activated L-carnitine/choline ABC transporter, ATP-binding protein OpuCA [K05847; EC 7.6.2.9]
* SEB_00419: Glycine betaine ABC transport system, ATP-binding protein OpuAA [K05847; EC 7.6.2.9]
* SEB_02025: Osmotically activated L-carnitine/choline ABC transporter, ATP-binding protein OpuCA [K05847; EC 7.6.2.9]
* SEB_02093: Ribose ABC transport system, high affinity permease RbsD (TC 3.A.1.2.1) [K06726; EC 5.4.99.62]
* SEB_00332: Teichoic acid export ATP-binding protein TagH [K09693; EC 7.5.2.4]
* SEB_01541: Teichoic acid export ATP-binding protein TagH [K09693; EC 7.5.2.4]
* SEB_01947: hemin transport system permease protein [K09813]
* SEB_01946: hemin transport system ATP-binding protein [K09814; EC 7.6.2.-]
* SEB_00122: Zinc ABC transporter, periplasmic-binding protein ZnuA [K09815]
* SEB_02074: Zn-binding lipoprotein adcA [K09815]
* SEB_01262: zinc transport system permease protein [K09816]
* SEB_01263: Zinc ABC transporter, ATP-binding protein ZnuC [K09817; EC 7.2.2.20]
* SEB_01999: L-cystine transport system permease protein [K10009]
* SEB_01998: amino acid ABC transporter, ATP-binding protein [K10010; EC 7.4.2.1]
* SEB_01134: multiple sugar transport system ATP-binding protein [K10112; EC 7.5.2.-]
* SEB_00663: oligopeptide transport system ATP-binding protein [K10823]
* SEB_00136: Oligopeptide transporter putative ATPase domain [K10824; EC 7.2.2.11]
* SEB_00776: spermidine/putrescine transport system substrate-binding protein [K11069]
* SEB_00775: spermidine/putrescine transport system permease protein [K11070]
* SEB_00774: spermidine/putrescine transport system permease protein [K11071]
* SEB_00773: Spermidine Putrescine transport ATP-binding protein potA (TC_3.A.1.11.1) [K11072; EC 7.6.2.11]
* SEB_02390: bacitracin transport system ATP-binding protein [K11631]
* SEB_02391: bacitracin transport system permease protein [K11632]
* SEB_00664: oligopeptide transport system substrate-binding protein [K15580]
* SEB_00660: oligopeptide transport system permease protein [K15581]
* SEB_00661: oligopeptide transport system permease protein [K15582]
* SEB_00662: oligopeptide transport system ATP-binding protein [K15583]
* SEB_00132: nickel transport system substrate-binding protein [K15584]
* SEB_00134: nickel transport system permease protein [K15586]
* SEB_00135: Oligopeptide transporter putative ATPase domain [K15587; EC 7.2.2.11]
* SEB_00376: ATP-binding cassette, subfamily C, bacterial CydC [K16012]
* SEB_00375: ATP-binding cassette, subfamily C, bacterial CydD [K16013]
* SEB_01807: energy-coupling factor transport system ATP-binding protein [K16786; EC 7.-.-.-]
* SEB_01806: energy-coupling factor transport system ATP-binding protein [K16787; EC 7.-.-.-]
* SEB_01528: arginine/lysine/histidine transport system permease protein [K17077, K23059]
* SEB_01132: putative aldouronate transport system substrate-binding protein [K17318]
* SEB_01133: putative aldouronate transport system permease protein [K17319]
* SEB_01131: putative aldouronate transport system permease protein [K17320]
* SEB_00337: Lipid A export ATP-binding/permease protein MsbA [K18104; EC 7.6.2.2]
* SEB_00349: cationic antimicrobial peptide transport system ATP-binding protein [K19079]
* SEB_00350: cationic antimicrobial peptide transport system permease protein [K19080]
* SEB_02194: bacitracin transport system permease protein [K19084]
* SEB_00328: Manganese ABC transporter, ATP-binding protein SitB [K19973; EC 7.2.2.5]
* SEB_00326: manganese transport system substrate-binding protein [K19975]
* SEB_00327: manganese transport system permease protein [K19976]
* SEB_01527: Glutamine transport ATP-binding protein glnQ (TC 3.A.1.3.2) [K23060; EC 7.4.2.1]
* SEB_01777: ferric citrate transport system substrate-binding protein [K23181]
* SEB_01775: ferric citrate transport system permease protein [K23182]
* SEB_01776: ferric citrate transport system permease protein [K23183]

This pathway is ABC transporters - Staphylococcus epidermidis PM221.
KEGG pathway sepp02010
Class: Environmental Information Processing > Membrane transport
